ecModel (SysBioChalmers/EnzymeConstrained_humanModels): Beta oxidation of phytanic acid (peroxisomal)
Organism: Homo sapiens
81 reactions and 23 genes.

reaction | equation | compartment | EC | gene rule | PMID
(No1) | AMP [cytosol] + phytanoyl-CoA [cytosol] + PPi [cytosol] + 0.00023148 prot_O14975 [extracellular] => ATP [cytosol] + CoA [cytosol] + phytanic acid [cytosol] | several | - | SLC27A2 | -
(reversible) (No1) | ATP [cytosol] + CoA [cytosol] + phytanic acid [cytosol] + 0.0095785 prot_O14975 [extracellular] => AMP [cytosol] + phytanoyl-CoA [cytosol] + PPi [cytosol] | several | - | SLC27A2 | -
(No1) | AMP [peroxisome] + phytanoyl-CoA [peroxisome] + PPi [peroxisome] + 0.00023148 prot_O14975 [extracellular] => ATP [peroxisome] + CoA [peroxisome] + phytanic acid [peroxisome] | several | - | SLC27A2 | -
(reversible) (No1) | ATP [peroxisome] + CoA [peroxisome] + phytanic acid [peroxisome] + 0.0095785 prot_O14975 [extracellular] => AMP [peroxisome] + phytanoyl-CoA [peroxisome] + PPi [peroxisome] | several | - | SLC27A2 | -
(No1) | AKG [peroxisome] + O2 [peroxisome] + phytanoyl-CoA [peroxisome] + 9.8666 prot_O14832 [extracellular] => 2-hydroxyphytanoyl-CoA [peroxisome] + CO2 [peroxisome] + succinate [peroxisome] | several | - | PHYH | -
(No1) | 2-hydroxyphytanoyl-CoA [peroxisome] + 2.0576e-06 prot_Q9UJ83 [extracellular] => 2(S)-pristanal [peroxisome] + formyl-CoA [peroxisome] | several | - | HACL1 | -
(No1) | 2(S)-pristanal [peroxisome] + H2O [peroxisome] + NAD+ [peroxisome] + 9.8666 prot_O14832 [extracellular] => (2R,6S,10S)-pristanate [peroxisome] + 2 H+ [peroxisome] + NADH [peroxisome] | several | - | PHYH | -
(arm) | (2R,6S,10S)-pristanate + ATP + CoA => pmet_HMR_3489 | peroxisome | - | ACSL4 or ACSBG1 or ACOT2 or ACSL3 or ACSBG2 or SLC27A2 or ACSL1 or ACSL6 or ACOT4 or ACSL5 or MEIKIN | -
(No1) | 0.0095785 prot_O60488 [extracellular] + pmet_HMR_3489 [peroxisome] => (2S)-pristanoyl-CoA [peroxisome] + AMP [peroxisome] + PPi [peroxisome] | several | - | ACSL4 | -
(arm) | (2S)-pristanoyl-CoA + O2 => pmet_HMR_3498 | peroxisome | - | ACOX3 or ACOX1 | -
(No1) | 12.8601 prot_O15254 [extracellular] + pmet_HMR_3498 [peroxisome] => H2O2 [peroxisome] + trans-2,3-dehydropristanoyl-CoA [peroxisome] | several | - | ACOX3 | -
(arm) | H2O + trans-2,3-dehydropristanoyl-CoA => pmet_HMR_3501 | peroxisome | - | HADHA or EHHADH or ECI1 or ECI2 | -
(No1) | 2.3837e-06 prot_P40939 [extracellular] + pmet_HMR_3501 [peroxisome] => 3-hydroxypristanoyl-CoA [peroxisome] | several | - | HADHA | -
(arm) | 3-hydroxypristanoyl-CoA + NAD+ => pmet_HMR_3503 | peroxisome | - | ACAA1 or EHHADH or HSD17B4 | -
(No1) | 1.8769e-05 prot_P09110 [extracellular] + pmet_HMR_3503 [peroxisome] => 3-ketopristanoyl-CoA [peroxisome] + H+ [peroxisome] + NADH [peroxisome] | several | - | ACAA1 | -
(arm) | 3-ketopristanoyl-CoA + CoA => pmet_HMR_3505 | peroxisome | - | ACAA1 or MYO5B | -
(No1) | 1.8769e-05 prot_P09110 [extracellular] + pmet_HMR_3505 [peroxisome] => 4,8,12-trimethyltridecanoyl-CoA [peroxisome] + propanoyl-CoA [peroxisome] | several | - | ACAA1 | -
(arm) | 4,8,12-trimethyltridecanoyl-CoA + O2 => pmet_HMR_3506 | peroxisome | - | ACOX3 or ACOX1 | -
(No1) | 12.8601 prot_O15254 [extracellular] + pmet_HMR_3506 [peroxisome] => (4R,8R,12R)-trimethyl-(2E)-tridecenoyl-CoA [peroxisome] + H2O2 [peroxisome] | several | - | ACOX3 | -
(arm) | (4R,8R,12R)-trimethyl-(2E)-tridecenoyl-CoA + H2O => pmet_HMR_3508 | peroxisome | - | HADHA or EHHADH or ECI1 or ECI2 | -
(No1) | 2.3837e-06 prot_P40939 [extracellular] + pmet_HMR_3508 [peroxisome] => 3(R)-hydroxy-(4R,8R,12R)-trimethyl-tridecanoyl-CoA [peroxisome] | several | - | HADHA | -
(arm) | 3(R)-hydroxy-(4R,8R,12R)-trimethyl-tridecanoyl-CoA + NAD+ => pmet_HMR_3509 | peroxisome | - | ACAA1 or EHHADH or HSD17B4 | -
(No1) | 1.8769e-05 prot_P09110 [extracellular] + pmet_HMR_3509 [peroxisome] => 3-oxo-(4R,8R,12R)-trimethyl-tridecanoyl-CoA [peroxisome] + H+ [peroxisome] + NADH [peroxisome] | several | - | ACAA1 | -
(arm) | 3-oxo-(4R,8R,12R)-trimethyl-tridecanoyl-CoA + CoA => pmet_HMR_3510 | peroxisome | - | ACAA1 or MYO5B | -
(No1) | 1.8769e-05 prot_P09110 [extracellular] + pmet_HMR_3510 [peroxisome] => (2R,6R,10R)-trimethyl-hendecanoyl-CoA [peroxisome] + acetyl-CoA [peroxisome] | several | - | ACAA1 | -
(No1) | (2R,6R,10R)-trimethyl-hendecanoyl-CoA [peroxisome] + 4.5612e-06 prot_Q9UHK6 [extracellular] => (2S,6R,10R)-trimethyl-hendecanoyl-CoA [peroxisome] | several | - | AMACR | -
(arm) | (2S,6R,10R)-trimethyl-hendecanoyl-CoA + O2 => pmet_HMR_3512 | peroxisome | - | ACOX3 or ACOX1 | -
(No1) | 12.8601 prot_O15254 [extracellular] + pmet_HMR_3512 [peroxisome] => (2S,6R,10R)-trimethyl-(2E)-hendecenoyl-CoA [peroxisome] + H2O2 [peroxisome] | several | - | ACOX3 | -
(arm) | (2S,6R,10R)-trimethyl-(2E)-hendecenoyl-CoA + H2O => pmet_HMR_3513 | peroxisome | - | HADHA or EHHADH or ECI1 or ECI2 | -
(No1) | 2.3837e-06 prot_P40939 [extracellular] + pmet_HMR_3513 [peroxisome] => 3(R)-hydroxy-(2S,6R,10)-trimethyl-hendecanoyl-CoA [peroxisome] | several | - | HADHA | -
(arm) | 3(R)-hydroxy-(2S,6R,10)-trimethyl-hendecanoyl-CoA + NAD+ => pmet_HMR_3514 | peroxisome | - | ACAA1 or EHHADH or HSD17B4 | -
(No1) | 1.8769e-05 prot_P09110 [extracellular] + pmet_HMR_3514 [peroxisome] => 3-oxo-(2S,6R,10R)-trimethyl-hendecanoyl-CoA [peroxisome] + H+ [peroxisome] + NADH [peroxisome] | several | - | ACAA1 | -
(arm) | 3-oxo-(2S,6R,10R)-trimethyl-hendecanoyl-CoA + CoA => pmet_HMR_3515 | peroxisome | - | ACAA1 or MYO5B | -
(No1) | 1.8769e-05 prot_P09110 [extracellular] + pmet_HMR_3515 [peroxisome] => 4(R),8-dimethyl-nonanoyl-CoA [peroxisome] + propanoyl-CoA [peroxisome] | several | - | ACAA1 | -
(No2) | 1.8769e-05 prot_Q9ULV0 [extracellular] + pmet_HMR_3515 [peroxisome] => 4(R),8-dimethyl-nonanoyl-CoA [peroxisome] + propanoyl-CoA [peroxisome] | several | - | MYO5B | -
(No2) | 1.5288e-07 prot_Q08426 [extracellular] + pmet_HMR_3514 [peroxisome] => 3-oxo-(2S,6R,10R)-trimethyl-hendecanoyl-CoA [peroxisome] + H+ [peroxisome] + NADH [peroxisome] | several | - | EHHADH | -
(No3) | 1.4172e-06 prot_P51659 [extracellular] + pmet_HMR_3514 [peroxisome] => 3-oxo-(2S,6R,10R)-trimethyl-hendecanoyl-CoA [peroxisome] + H+ [peroxisome] + NADH [peroxisome] | several | - | HSD17B4 | -
(No2) | 1.5288e-07 prot_Q08426 [extracellular] + pmet_HMR_3513 [peroxisome] => 3(R)-hydroxy-(2S,6R,10)-trimethyl-hendecanoyl-CoA [peroxisome] | several | - | EHHADH | -
(No3) | 1.0175e-05 prot_P42126 [extracellular] + pmet_HMR_3513 [peroxisome] => 3(R)-hydroxy-(2S,6R,10)-trimethyl-hendecanoyl-CoA [peroxisome] | several | - | ECI1 | -
(No4) | 1.0175e-05 prot_O75521 [extracellular] + pmet_HMR_3513 [peroxisome] => 3(R)-hydroxy-(2S,6R,10)-trimethyl-hendecanoyl-CoA [peroxisome] | several | - | ECI2 | -
(No2) | 12.8601 prot_Q15067 [extracellular] + pmet_HMR_3512 [peroxisome] => (2S,6R,10R)-trimethyl-(2E)-hendecenoyl-CoA [peroxisome] + H2O2 [peroxisome] | several | - | ACOX1 | -
(No2) | 1.8769e-05 prot_Q9ULV0 [extracellular] + pmet_HMR_3510 [peroxisome] => (2R,6R,10R)-trimethyl-hendecanoyl-CoA [peroxisome] + acetyl-CoA [peroxisome] | several | - | MYO5B | -
(No2) | 1.5288e-07 prot_Q08426 [extracellular] + pmet_HMR_3509 [peroxisome] => 3-oxo-(4R,8R,12R)-trimethyl-tridecanoyl-CoA [peroxisome] + H+ [peroxisome] + NADH [peroxisome] | several | - | EHHADH | -
(No3) | 1.4172e-06 prot_P51659 [extracellular] + pmet_HMR_3509 [peroxisome] => 3-oxo-(4R,8R,12R)-trimethyl-tridecanoyl-CoA [peroxisome] + H+ [peroxisome] + NADH [peroxisome] | several | - | HSD17B4 | -
(No2) | 1.5288e-07 prot_Q08426 [extracellular] + pmet_HMR_3508 [peroxisome] => 3(R)-hydroxy-(4R,8R,12R)-trimethyl-tridecanoyl-CoA [peroxisome] | several | - | EHHADH | -
(No3) | 1.0175e-05 prot_P42126 [extracellular] + pmet_HMR_3508 [peroxisome] => 3(R)-hydroxy-(4R,8R,12R)-trimethyl-tridecanoyl-CoA [peroxisome] | several | - | ECI1 | -
(No4) | 1.0175e-05 prot_O75521 [extracellular] + pmet_HMR_3508 [peroxisome] => 3(R)-hydroxy-(4R,8R,12R)-trimethyl-tridecanoyl-CoA [peroxisome] | several | - | ECI2 | -
(No2) | 12.8601 prot_Q15067 [extracellular] + pmet_HMR_3506 [peroxisome] => (4R,8R,12R)-trimethyl-(2E)-tridecenoyl-CoA [peroxisome] + H2O2 [peroxisome] | several | - | ACOX1 | -
(No2) | 1.8769e-05 prot_Q9ULV0 [extracellular] + pmet_HMR_3505 [peroxisome] => 4,8,12-trimethyltridecanoyl-CoA [peroxisome] + propanoyl-CoA [peroxisome] | several | - | MYO5B | -
(No2) | 1.5288e-07 prot_Q08426 [extracellular] + pmet_HMR_3503 [peroxisome] => 3-ketopristanoyl-CoA [peroxisome] + H+ [peroxisome] + NADH [peroxisome] | several | - | EHHADH | -
(No3) | 1.4172e-06 prot_P51659 [extracellular] + pmet_HMR_3503 [peroxisome] => 3-ketopristanoyl-CoA [peroxisome] + H+ [peroxisome] + NADH [peroxisome] | several | - | HSD17B4 | -
(No2) | 1.5288e-07 prot_Q08426 [extracellular] + pmet_HMR_3501 [peroxisome] => 3-hydroxypristanoyl-CoA [peroxisome] | several | - | EHHADH | -
(No3) | 1.0175e-05 prot_P42126 [extracellular] + pmet_HMR_3501 [peroxisome] => 3-hydroxypristanoyl-CoA [peroxisome] | several | - | ECI1 | -
(No4) | 1.0175e-05 prot_O75521 [extracellular] + pmet_HMR_3501 [peroxisome] => 3-hydroxypristanoyl-CoA [peroxisome] | several | - | ECI2 | -
(No2) | 12.8601 prot_Q15067 [extracellular] + pmet_HMR_3498 [peroxisome] => H2O2 [peroxisome] + trans-2,3-dehydropristanoyl-CoA [peroxisome] | several | - | ACOX1 | -
(reversible) (arm) | (2S)-pristanoyl-CoA + AMP + PPi => pmet_HMR_3489_REV | peroxisome | - | ACSL4 or ACSBG1 or ACOT2 or ACSL3 or ACSBG2 or SLC27A2 or ACSL1 or ACSL6 or ACOT4 or ACSL5 or MEIKIN | -
(reversible) (No1) | 0.00023148 prot_O60488 [extracellular] + pmet_HMR_3489_REV [peroxisome] => (2R,6S,10S)-pristanate [peroxisome] + ATP [peroxisome] + CoA [peroxisome] | several | - | ACSL4 | -
(reversible) (No2) | 0.00023148 prot_Q96GR2 [extracellular] + pmet_HMR_3489_REV [peroxisome] => (2R,6S,10S)-pristanate [peroxisome] + ATP [peroxisome] + CoA [peroxisome] | several | - | ACSBG1 | -
(reversible) (No3) | 8.4175e-07 prot_P49753 [extracellular] + pmet_HMR_3489_REV [peroxisome] => (2R,6S,10S)-pristanate [peroxisome] + ATP [peroxisome] + CoA [peroxisome] | several | - | ACOT2 | -
(reversible) (No4) | 0.00023148 prot_O95573 [extracellular] + pmet_HMR_3489_REV [peroxisome] => (2R,6S,10S)-pristanate [peroxisome] + ATP [peroxisome] + CoA [peroxisome] | several | - | ACSL3 | -
(reversible) (No5) | 0.00023148 prot_Q5FVE4 [extracellular] + pmet_HMR_3489_REV [peroxisome] => (2R,6S,10S)-pristanate [peroxisome] + ATP [peroxisome] + CoA [peroxisome] | several | - | ACSBG2 | -
(reversible) (No6) | 0.00023148 prot_O14975 [extracellular] + pmet_HMR_3489_REV [peroxisome] => (2R,6S,10S)-pristanate [peroxisome] + ATP [peroxisome] + CoA [peroxisome] | several | - | SLC27A2 | -
(reversible) (No7) | 0.00023148 prot_P33121 [extracellular] + pmet_HMR_3489_REV [peroxisome] => (2R,6S,10S)-pristanate [peroxisome] + ATP [peroxisome] + CoA [peroxisome] | several | - | ACSL1 | -
(reversible) (No8) | 0.00023148 prot_Q9UKU0 [extracellular] + pmet_HMR_3489_REV [peroxisome] => (2R,6S,10S)-pristanate [peroxisome] + ATP [peroxisome] + CoA [peroxisome] | several | - | ACSL6 | -
(reversible) (No9) | 8.4175e-07 prot_Q8N9L9 [extracellular] + pmet_HMR_3489_REV [peroxisome] => (2R,6S,10S)-pristanate [peroxisome] + ATP [peroxisome] + CoA [peroxisome] | several | - | ACOT4 | -
(reversible) (No10) | 0.00023148 prot_Q9ULC5 [extracellular] + pmet_HMR_3489_REV [peroxisome] => (2R,6S,10S)-pristanate [peroxisome] + ATP [peroxisome] + CoA [peroxisome] | several | - | ACSL5 | -
(reversible) (No11) | 8.4175e-07 prot_A0A087WXM9 [extracellular] + pmet_HMR_3489_REV [peroxisome] => (2R,6S,10S)-pristanate [peroxisome] + ATP [peroxisome] + CoA [peroxisome] | several | - | MEIKIN | -
(reversible) (No1) | (2S)-pristanoyl-CoA [peroxisome] + 4.5612e-06 prot_Q9UHK6 [extracellular] => (2R)-pristanoyl-CoA [peroxisome] | several | - | AMACR | -
(No1) | (2R)-pristanoyl-CoA [peroxisome] + 4.5612e-06 prot_Q9UHK6 [extracellular] => (2S)-pristanoyl-CoA [peroxisome] | several | - | AMACR | -
(No1) | (2R)-pristanoyl-CoA [peroxisome] + AMP [peroxisome] + PPi [peroxisome] + 0.00023148 prot_O14975 [extracellular] => ATP [peroxisome] + CoA [peroxisome] + pristanic acid [peroxisome] | several | - | SLC27A2 | -
(reversible) (No1) | ATP [peroxisome] + CoA [peroxisome] + pristanic acid [peroxisome] + 0.0095785 prot_O14975 [extracellular] => (2R)-pristanoyl-CoA [peroxisome] + AMP [peroxisome] + PPi [peroxisome] | several | - | SLC27A2 | -
(No2) | 0.0095785 prot_Q96GR2 [extracellular] + pmet_HMR_3489 [peroxisome] => (2S)-pristanoyl-CoA [peroxisome] + AMP [peroxisome] + PPi [peroxisome] | several | - | ACSBG1 | -
(No3) | 8.4175e-07 prot_P49753 [extracellular] + pmet_HMR_3489 [peroxisome] => (2S)-pristanoyl-CoA [peroxisome] + AMP [peroxisome] + PPi [peroxisome] | several | - | ACOT2 | -
(No4) | 0.0095785 prot_O95573 [extracellular] + pmet_HMR_3489 [peroxisome] => (2S)-pristanoyl-CoA [peroxisome] + AMP [peroxisome] + PPi [peroxisome] | several | - | ACSL3 | -
(No5) | 0.0095785 prot_Q5FVE4 [extracellular] + pmet_HMR_3489 [peroxisome] => (2S)-pristanoyl-CoA [peroxisome] + AMP [peroxisome] + PPi [peroxisome] | several | - | ACSBG2 | -
(No6) | 0.0095785 prot_O14975 [extracellular] + pmet_HMR_3489 [peroxisome] => (2S)-pristanoyl-CoA [peroxisome] + AMP [peroxisome] + PPi [peroxisome] | several | - | SLC27A2 | -
(No7) | 0.0095785 prot_P33121 [extracellular] + pmet_HMR_3489 [peroxisome] => (2S)-pristanoyl-CoA [peroxisome] + AMP [peroxisome] + PPi [peroxisome] | several | - | ACSL1 | -
(No8) | 0.0095785 prot_Q9UKU0 [extracellular] + pmet_HMR_3489 [peroxisome] => (2S)-pristanoyl-CoA [peroxisome] + AMP [peroxisome] + PPi [peroxisome] | several | - | ACSL6 | -
(No9) | 8.4175e-07 prot_Q8N9L9 [extracellular] + pmet_HMR_3489 [peroxisome] => (2S)-pristanoyl-CoA [peroxisome] + AMP [peroxisome] + PPi [peroxisome] | several | - | ACOT4 | -
(No10) | 0.0095785 prot_Q9ULC5 [extracellular] + pmet_HMR_3489 [peroxisome] => (2S)-pristanoyl-CoA [peroxisome] + AMP [peroxisome] + PPi [peroxisome] | several | - | ACSL5 | -
(No11) | 0.0095785 prot_A0A087WXM9 [extracellular] + pmet_HMR_3489 [peroxisome] => (2S)-pristanoyl-CoA [peroxisome] + AMP [peroxisome] + PPi [peroxisome] | several | - | MEIKIN | -

Genes: SLC27A2, PHYH, HACL1, ACSL4, ACSBG1, ACOT2, ACSL3, ACSBG2, ACSL1, ACSL6, ACOT4, ACSL5, MEIKIN, AMACR, ACOX3, ACOX1, HADHA, EHHADH, ECI1, ECI2, ACAA1, HSD17B4, MYO5B